One subsystem of GCF_041226065.1 (pascalaldo/bigg_models_data), a genome-scale metabolic model of an organism or community that the file does not name: 6 reactions and 12 genes.
The model file names no subsystems; reactions are grouped by the subsystem or pathway that their identifiers have in BiGG, VMH, KEGG or MetaCyc, so a group may be only a fragment of its pathway.

1. UDP N acetylglucosamine diphosphorylase, EC 2.7.7.23
   N-Acetyl-D-glucosamine 1-phosphate + H+ + UTP <=> Diphosphate + UDP-N-acetyl-D-galactosamine  (cytosol)
   Genes: CLOINNGCF_041226065_01220

2. Glutamine synthetase, EC 6.3.1.2
   ATP + L-Glutamate + Ammonium => ADP + L-Glutamine + H+ + Phosphate  (cytosol)
   Genes: CLOINNGCF_041226065_02875 or CLOINNGCF_041226065_05050

3. Glutaminase, EC 1.4.1.13, 1.4.7.1, 3.5.1.2, 3.5.1.38, 4.3.3.6, 6.3.4.2, 6.3.5.2, 6.3.5.4, 6.3.5.5
   L-Glutamine + H2O => L-Glutamate + Ammonium  (cytosol)
   Genes: CLOINNGCF_041226065_02690 or CLOINNGCF_041226065_13980

4. Glutamate dehydrogenase (NADP), EC 1.4.1.13, 1.4.1.3, 1.4.1.4
   L-Glutamate + H2O + NADP+ <=> 2-Oxoglutarate + H+ + NADPH + Ammonium  (cytosol)
   Genes: CLOINNGCF_041226065_05030 or CLOINNGCF_041226065_12805

5. Glutamate synthase  NADH2, EC 1.4.1.14
   2-Oxoglutarate + L-Glutamine + H+ + NADH => 2 L-Glutamate + NAD+  (cytosol)
   Genes: CLOINNGCF_041226065_02690 or (CLOINNGCF_041226065_04855 and CLOINNGCF_041226065_05035 and CLOINNGCF_041226065_05040 and CLOINNGCF_041226065_05045)

6. Glutamate synthase (NADPH), EC 1.4.1.13
   2-Oxoglutarate + L-Glutamine + H+ + NADPH => 2 L-Glutamate + NADP+  (cytosol)
   Genes: CLOINNGCF_041226065_02690 or CLOINNGCF_041226065_05040 or (CLOINNGCF_041226065_05040 and CLOINNGCF_041226065_08270)

Genes: CLOINNGCF_041226065_02875, CLOINNGCF_041226065_05050, CLOINNGCF_041226065_05030, CLOINNGCF_041226065_12805, CLOINNGCF_041226065_02690, CLOINNGCF_041226065_13980, CLOINNGCF_041226065_04855, CLOINNGCF_041226065_05035, CLOINNGCF_041226065_05040, CLOINNGCF_041226065_05045, CLOINNGCF_041226065_08270, CLOINNGCF_041226065_01220

Subsystem: Glutamate metabolism